One subsystem of CD196HemeSink (qBioTurin/EpiCell_CDifficile), a genome-scale metabolic model of Clostridioides difficile CD196: 11 reactions and 14 genes.

1. N-acetyl-L,L-diaminopimelate deacetylase irreversible
   H2O + N6-Acetyl-LL-2,6-diaminoheptanedioate → LL-2,6-Diaminoheptanedioate + acetate  (cytosol)
   Genes: 645462.11.peg.2165 or 645462.11.peg.2843 or 645462.11.peg.3231

2. diaminopimelate epimerase, EC 5.1.1.7
   LL-2,6-Diaminoheptanedioate ⇌ meso-2,6-Diaminoheptanedioate  (cytosol)
   Genes: 645462.11.peg.2585

3. diaminopimelate decarboxylase, EC 4.1.1.20
   H+ + meso-2,6-Diaminoheptanedioate → CO2 + L-lysinium(1+)  (cytosol)
   Genes: 645462.11.peg.1837 or 645462.11.peg.2036

4. Lysine 2,3-aminomutase (EC 5.4.3.2)
   L-lysinium(1+) ⇌ (3S)-3,6-Diaminohexanoate  (cytosol)
   Genes: 645462.11.peg.2239

5. lysine decarboxylase, EC 4.1.1.18
   H+ + L-lysinium(1+) → CO2 + 1,5-Diaminopentane  (cytosol)
   Genes: 645462.11.peg.3555 or 645462.11.peg.882

6. dihydrodipicolinate synthase
   pyruvate + L-Aspartate 4-semialdehyde → H+ + 2 H2O + 2,3-Dihydrodipicolinate  (cytosol)
   Genes: 645462.11.peg.3233 or 645462.11.peg.3235

7. dihydrodipicolinate reductase (NADPH), EC 1.3.1.26
   H+ + NADPH + 2,3-Dihydrodipicolinate → NADP+ + 2,3,4,5-Tetrahydrodipicolinate  (cytosol)
   Genes: 645462.11.peg.3236 or 645462.11.peg.3239

8. L,L-diaminopimelate aminotransferase (irreversible)
   H+ + H2O + 2,3,4,5-Tetrahydrodipicolinate + L-glutamate(1-) → LL-2,6-Diaminoheptanedioate + 2-Oxoglutarate  (cytosol)

9. Acetyl-L,L-diaminopimelate aminotransferase
   2-Oxoglutarate + N6-Acetyl-LL-2,6-diaminoheptanedioate ⇌ L-glutamate(1-) + N Acetyl L 2 amino 6 oxopimelate  (cytosol)

10. homocitrate synthase
   H2O + 2-Oxoglutarate + Acetyl-CoA → H+ + CoA + Homocitrate  (cytosol)
   Genes: 645462.11.peg.825

11. L-2-Amino-6-oxopimelate conversion to 2,3,4,5-Tetrahydrodipicolinate (spontaneous)
   L-2-Amino-6-oxopimelate → H+ + H2O + 2,3,4,5-Tetrahydrodipicolinate  (cytosol)

Subsystem: Lysine metabolism